Fatty Acid Degradation in Bacteroides sp. CAG:530 (metagenomic species pangenome msp_0190)
Subsystem of Gut microbiome atlas model msp_0190, a genome-scale metabolic model of Bacteroides sp. CAG:530 (metagenomic species pangenome msp_0190). It holds 11 reactions.
The model file names no subsystems; reactions are grouped by the subsystem or pathway that their identifiers have in BiGG, VMH, KEGG or MetaCyc, so a group may be only a fragment of its pathway.

1. Acetyl-CoA:acetyl-CoA C-acetyltransferase, EC 2.3.1.16, 2.3.1.9
   CoA + Acetoacetyl-CoA -> 2 Acetyl-CoA  (cytosol)

2. Palmitoyl-CoA:oxygen 2-oxidoreductase, EC 1.3.3.6, 1.3.99.3, 1.3.99.13, 1.3.99.-
   FADH2 + (2E)-Hexadecenoyl-CoA -> FAD + Palmitoyl-CoA  (cytosol)

3. (S)-3-Hydroxybutanoyl-CoA hydro-lyase, EC 4.2.1.17
   (S)-3-Hydroxybutyryl-CoA <-> H2O + Crotonyl-CoA  (cytosol)

4. Butanoyl-CoA:oxygen 2-oxidoreductase, EC 1.3.3.6, 1.3.99.2, 1.3.99.3, 1.3.99.-
   Crotonyl-CoA + FADH2 -> FAD + Butyryl-CoA  (cytosol)

5. Octanoyl-CoA:oxygen 2-oxidoreductase, EC 1.3.3.6, 1.3.99.3, 1.3.99.13, 1.3.99.-
   FADH2 + (2E)-Octenoyl-CoA -> FAD + Octanoyl-CoA  (cytosol)

6. Lauroyl-CoA:(acceptor) 2,3-oxidoreductase, EC 1.3.3.6, 1.3.99.3, 1.3.99.13, 1.3.99.-
   FADH2 + (2E)-Dodecenoyl-CoA -> FAD + Lauroyl-CoA  (cytosol)

7. Tetradecanoyl-CoA:(acceptor) 2,3-oxidoreductase, EC 1.3.3.6, 1.3.99.3, 1.3.99.13, 1.3.99.-
   FADH2 + (2E)-Tetradecenoyl-CoA -> FAD + Myristoyl-CoA  (cytosol)

8. Hexanoyl-CoA:(acceptor) 2,3-oxidoreductase, EC 1.3.3.6, 1.3.99.2, 1.3.99.3, 1.3.99.13, 1.3.99.-
   FADH2 + (2E)-Hexenoyl-CoA -> FAD + Hexanoyl-CoA  (cytosol)

9. Decanoyl-CoA:(acceptor) 2,3-oxidoreductase, EC 1.3.3.6, 1.3.99.3, 1.3.99.13, 1.3.99.-
   FADH2 + (2E)-Decenoyl-CoA -> FAD + Decanoyl-CoA  (cytosol)

10. primary_alcohol:NAD+ oxidoreductase, EC 1.1.1.1, 1.1.1.71
   NADH + H+ + RCHO -> NAD + 1-Alcohol  (cytosol)

11. Rubredoxin:NAD+ oxidoreductase, EC 1.18.1.1, 1.18.1.4
   NAD + Reduced rubredoxin <-> NADH + H+ + Oxidized rubredoxin  (cytosol)